Path2Models BMID000000140471: Chlorocyclohexane and chlorobenzene degradation
Organism: Cyanothece sp. (strain PCC 7822)
6 reactions and 8 genes.
The model assigns no subsystems; reactions are grouped by the KEGG pathway of their KEGG reaction, so a group may be only a fragment of its pathway. Arrows are two-way because the pipeline did not curate directions.

1. 4-carboxymethylenebut-2-en-4-olide lactonohydrolase, EC 3.1.1.45
   H2O + trans-dienelactone <=> H(+) + maleylacetate  (intracellular)
   Genes: Cyan7822_2508 or Cyan7822_4211 or Cyan7822_5440 or Cyan7822_5681 or MetaCyc_GJAC_5740_MONOMER or MetaCyc_GJAC_4255_MONOMER or MetaCyc_GJAC_2537_MONOMER or MetaCyc_GJAC_5496_MONOMER

2. 4-Carboxymethylenebut-2-en-4-olide lactonohydrolase, EC 3.1.1.45
   H2O + 4-carboxylatomethylenebut-2-en-4-olide <=> H(+) + maleylacetate  (intracellular)
   Genes: Cyan7822_2508 or Cyan7822_4211 or Cyan7822_5440 or Cyan7822_5681 or MetaCyc_GJAC_5740_MONOMER or MetaCyc_GJAC_4255_MONOMER or MetaCyc_GJAC_2537_MONOMER or MetaCyc_GJAC_5496_MONOMER

3. 4-carboxymethylenebut-2-en-4-olide lactonohydrolase, EC 3.1.1.45
   H2O + 2,5-dichloro-trans-dienelactone <=> H(+) + 2,5-dichloro-4-oxohex-2-enedioate(2-)  (intracellular)
   Genes: Cyan7822_2508 or Cyan7822_4211 or Cyan7822_5440 or Cyan7822_5681

4. R05511, EC 3.1.1.45
   H2O + cis-2-chloro-4-carboxylatomethylenebut-2-en-1,4-olide <=> H(+) + 2-chloromaleylacetate  (intracellular)
   Genes: Cyan7822_2508 or Cyan7822_4211 or Cyan7822_5440 or Cyan7822_5681

5. Protoanemonin lactonohydrolase, EC 3.1.1.45
   H2O + protoanemonin <=> H(+) + cis-Acetylacrylate  (intracellular)
   Genes: Cyan7822_2508 or Cyan7822_4211 or Cyan7822_5440 or Cyan7822_5681

6. 2,3,5-trichlorodienelactone lactonohydrolase, EC 3.1.1.45
   H2O + 2,3,5-Trichlorodienelactone <=> H(+) + 2,3,5-trichloromaleylacetic acid  (intracellular)
   Genes: Cyan7822_2508 or Cyan7822_4211 or Cyan7822_5440 or Cyan7822_5681

Genes: Cyan7822_2508, Cyan7822_4211, Cyan7822_5440, Cyan7822_5681, MetaCyc_GJAC_5740_MONOMER, MetaCyc_GJAC_4255_MONOMER, MetaCyc_GJAC_2537_MONOMER, MetaCyc_GJAC_5496_MONOMER